# De Novo Triacylglycerol Biosynthesis TG(i-21:0/a-17:0/i-13:0) (SMP0107707, PW108748)

Organism: Rattus norvegicus
Category: Metabolic

## Reactions
1. NADH + Dihydroxyacetone phosphate + Hydrogen Ion => NAD + Glycerol 3-phosphate; catalyst: Glycerol-3-phosphate dehydrogenase [NAD(+)], cytoplasmic (Gpd1l)
2. Isoheneicosanoyl-CoA + Glycerol 3-phosphate => Coenzyme A + LPA(i-21:0/0:0); catalyst: Glycerol-3-phosphate acyltransferase 2, mitochondrial (Gpat2)
3. Transport: LPA(i-21:0/0:0) [Mitochondrial Outer Membrane] => LPA(i-21:0/0:0) [Endoplasmic Reticulum Membrane]
4. Anteisoheptadecanoyl-CoA + LPA(i-21:0/0:0) => Coenzyme A + PA(i-21:0/a-17:0); catalyst: 1-acylglycerol-3-phosphate O-acyltransferase 1
5. Water + PA(i-21:0/a-17:0) => DG(i-21:0/a-17:0/0:0) + Phosphate; catalyst: Lipin 2
6. DG(i-21:0/a-17:0/0:0) + Isotridecanoyl-CoA => Coenzyme A + TG(i-21:0/a-17:0/i-13:0); catalyst: Diacylglycerol O-acyltransferase (Dgat1)

## Linked pathways
Glycolysis via Dihydroxyacetone phosphate

## Proteins
Glycerol-3-phosphate dehydrogenase [NAD(+)] (Gpd1l, D3ZAP9); Glycerol-3-phosphate acyltransferase 2, mitochondrial (Gpat2, D3ZI76); 1-acylglycerol-3-phosphate O-acyltransferase 1; Lipin 2; Diacylglycerol O-acyltransferase 1 (Dgat1, Q9ERM3)

## Metabolites
Anteisoheptadecanoyl-CoA; Coenzyme A; DG(i-21:0/a-17:0/0:0); Dihydroxyacetone phosphate; Glycerol 3-phosphate; Hydrogen Ion; Isoheneicosanoyl-CoA; Isotridecanoyl-CoA; LPA(i-21:0/0:0); NAD; NADH; PA(i-21:0/a-17:0); Phosphate; TG(i-21:0/a-17:0/i-13:0); Water

## Summary
A triglyceride (TG, triacylglycerol, TAG, or triacylglyceride) is an ester derived from glycerol and three fatty acids. Triglycerides are the main constituents of body fat in humans and other animals, as well as vegetable fat. They are also present in the blood to enable the bidirectional transference of adipose fat and blood glucose from the liver, and are a major component of human skin oils (Wikipedia). De novo biosynthesis of triglycerides is also known as the phosphatidic acid pathway, and it is mainly associated with the liver and adipose tissue. All membrane-localized enzymes are coloured dark green in the image. First, dihydroxyacetone phosphate (or glycerone phosphate) from glycolysis is used by the cytosolic enzyme glycerol-3-phosphate dehydrogenase [NAD(+)] to synthesize sn-glycerol 3-phosphate. Second, the mitochondrial outer membrane enzyme glycerol-3-phosphate acyltransferase esterifies an acyl-group to the sn-1 position of sn-glycerol 3-phosphate to form 1-acyl-sn-glycerol 3-phosphate (lysophosphatidic acid or LPA). The next three steps are localized to the endoplasmic reticulum membrane. The enzyme 1-acyl-sn-glycerol-3-phosphate acyltransferase converts LPA into phosphatidic acid (1,2-diacyl-sn-glycerol 3-phosphate) by esterifying an acyl-group to the sn-2 position of the glycerol backbone. Next, magnesium-dependent phosphatidate phosphatase catalyzes the conversion of phosphatidic acid into diacylglycerol. Last, the enzyme diacylglycerol O-acyltransferase synthesizes triacylglycerol from diacylglycerol and a fatty acyl-CoA.